Metabolic pathways - Xiashengella succiniciproducens (part 6 of 6)
KEGG pathway alkq01100
Organism: Xiashengella succiniciproducens (Prokaryotes > Bacteria > Bacteroidota > Xiashengella)
Genes are placed on KEGG's reference pathway by orthology. The organism may not use every step.

[Further reactions]
L-Alanine <=> Pyruvate. L-Alanine + NAD+ + H2O <=> Pyruvate + Ammonia + NADH + H+ (R00396, EC 1.4.1.1). Catalysed by alanine dehydrogenase: M9189_12140.
L-Alanine <=> D-Alanine (R00401, EC 5.1.1.1). Catalysed by Alr-MurF fusion protein: M9189_10720.
Indole <=> L-Tryptophan. L-Serine + Indole <=> L-Tryptophan + H2O (R00674, EC 4.2.1.20). Catalysed by tryptophan synthase alpha chain: trpA; tryptophan synthase beta chain: trpB.
Pyridoxal phosphate <=> Pyridoxamine phosphate. Pyridoxamine phosphate + H2O + Oxygen <=> Pyridoxal phosphate + Ammonia + Hydrogen peroxide (R00277, EC 1.4.3.5). Catalysed by pyridoxamine 5'-phosphate oxidase: pdxH.
O-Phospho-L-serine <=> L-Cysteine. O-Phospho-L-serine + Hydrogen sulfide <=> L-Cysteine + Orthophosphate (R07274, EC 2.5.1.47). Catalysed by cysteine synthase: cysK.
Thiamine <=> 5-(2-Hydroxyethyl)-4-methylthiazole + 4-Amino-5-hydroxymethyl-2-methylpyrimidine. Thiamine + H2O <=> 4-Amino-5-hydroxymethyl-2-methylpyrimidine + 5-(2-Hydroxyethyl)-4-methylthiazole + H+ (R02133, EC 3.5.99.2). Catalysed by thiaminase (transcriptional activator TenA): M9189_03685.
4-Amino-5-aminomethyl-2-methylpyrimidine <=> 4-Amino-5-hydroxymethyl-2-methylpyrimidine. 4-Amino-5-aminomethyl-2-methylpyrimidine + H2O <=> 4-Amino-5-hydroxymethyl-2-methylpyrimidine + Ammonia (R09993, EC 3.5.99.2). Catalysed by thiaminase (transcriptional activator TenA): M9189_03685.
Thymidine <=> dTMP. ATP + Thymidine <=> ADP + dTMP (R01567, EC 2.7.1.21). Catalysed by thymidine kinase: M9189_10725.
dTTP <=> dTMP. dTTP + H2O <=> dTMP + Diphosphate (R11323, EC 3.6.1.-). Catalysed by nucleoside triphosphate pyrophosphatase: M9189_07830.
Thymidine <=> dTMP. dTMP + H2O <=> Thymidine + Orthophosphate (R01569, EC 3.1.3.5). Catalysed by 5'-nucleotidase: M9189_08305; 5'/3'-nucleotidase: surE.
Biotin <=> Biotinyl-5'-AMP. ATP + Biotin <=> Diphosphate + Biotinyl-5'-AMP (R01074, EC 6.3.4.15). Catalysed by BirA family transcriptional regulator, biotin operon repressor / biotin---[acetyl-CoA-carboxylase] ligase: M9189_01795.
Biotinyl-5'-AMP <=> Holo-[carboxylase]. Biotinyl-5'-AMP + Apo-[carboxylase] <=> AMP + Holo-[carboxylase] (R05145, EC 6.3.4.15). Catalysed by BirA family transcriptional regulator, biotin operon repressor / biotin---[acetyl-CoA-carboxylase] ligase: M9189_01795.
HCO3- <=> CO2. HCO3- + H+ <=> CO2 + H2O (R10092, EC 4.2.1.1). Catalysed by carbonic anhydrase: M9189_04350.
Starch <=> alpha-D-Glucose. Starch + H2O <=> D-Glucose + Starch (R01790, EC 3.2.1.3). Catalysed by glucan 1,4-alpha-glucosidase: M9189_05860.
Maltose <=> D-Glucose. Maltose + Orthophosphate <=> D-Glucose + beta-D-Glucose 1-phosphate (R01555, EC 2.4.1.8). Catalysed by maltose phosphorylase: M9189_10430.
Tetrahydrobiopterin <=> 7,8-Dihydrobiopterin. Tetrahydrobiopterin + NADP+ <=> 7,8-Dihydrobiopterin + NADPH + H+ (R11765, EC 1.5.1.3). Catalysed by dihydrofolate reductase: M9189_01105.
Naringenin <=> Naringenin 7-O-beta-D-glucoside. Naringenin 7-O-beta-D-glucoside + H2O <=> Naringenin + beta-D-Glucose (R13081, EC 3.2.1.21). Catalysed by beta-glucosidase: M9189_00075, M9189_00315, M9189_01905, M9189_09160.
(S)-4-Hydroxymandelonitrile <=> Dhurrin. Dhurrin + H2O <=> (S)-4-Hydroxymandelonitrile + beta-D-Glucose (R10035, EC 3.2.1.21). Catalysed by beta-glucosidase: M9189_00075, M9189_00315, M9189_01905, M9189_09160.
L-Ribulose 5-phosphate <=> L-Ribulose. ATP + L-Ribulose <=> ADP + L-Ribulose 5-phosphate (R02439, EC 2.7.1.16). Catalysed by L-ribulokinase: M9189_01530.
Propanoate <=> Propanoyl phosphate. ATP + Propanoate <=> ADP + Propanoyl phosphate (R01353, EC 2.7.2.1). Catalysed by acetate kinase: M9189_04930.
D-Tagatose 6-phosphate <=> D-Tagatose 1,6-bisphosphate. D-Tagatose 6-phosphate + ATP <=> D-Tagatose 1,6-bisphosphate + ADP (R03236, EC 2.7.1.11). Catalysed by 6-phosphofructokinase 1: pfkA; ATP-dependent phosphofructokinase / diphosphate-dependent phosphofructokinase: M9189_00285.
D-Tagatose 6-phosphate <=> D-Tagatose 1,6-bisphosphate. CTP + D-Tagatose 6-phosphate <=> CDP + D-Tagatose 1,6-bisphosphate (R03237, EC 2.7.1.11). Catalysed by 6-phosphofructokinase 1: pfkA.
D-Tagatose 6-phosphate <=> D-Tagatose 1,6-bisphosphate. UTP + D-Tagatose 6-phosphate <=> UDP + D-Tagatose 1,6-bisphosphate (R03238, EC 2.7.1.11). Catalysed by 6-phosphofructokinase 1: pfkA.
D-Tagatose 6-phosphate <=> D-Tagatose 1,6-bisphosphate. ITP + D-Tagatose 6-phosphate <=> IDP + D-Tagatose 1,6-bisphosphate (R03239, EC 2.7.1.11). Catalysed by 6-phosphofructokinase 1: pfkA.
myo-Inositol 4-phosphate <=> myo-Inositol. myo-Inositol 4-phosphate + H2O <=> myo-Inositol + Orthophosphate (R01186, EC 3.1.3.25). Catalysed by myo-inositol-1(or 4)-monophosphatase: M9189_11380.
N-Carbamoylputrescine <=> Putrescine. N-Carbamoylputrescine + H2O <=> Putrescine + CO2 + Ammonia (R01152, EC 3.5.1.53). Catalysed by N-carbamoylputrescine amidase: M9189_00050.
4-Aminobutyraldehyde <=> 4-Aminobutanoate. 4-Aminobutyraldehyde + NADP+ + H2O <=> 4-Aminobutanoate + NADPH + H+ (R01986, EC 1.2.1.3). Catalysed by aldehyde dehydrogenase (NAD+): M9189_07715.
4-Aminobutyraldehyde <=> 4-Aminobutanoate. 4-Aminobutyraldehyde + NAD+ + H2O <=> 4-Aminobutanoate + NADH + H+ (R02549, EC 1.2.1.3). Catalysed by aldehyde dehydrogenase (NAD+): M9189_07715.
Putrescine <=> N-Acetylputrescine. Acetyl-CoA + Putrescine <=> CoA + N-Acetylputrescine (R01154, EC 2.3.1.57). Catalysed by diamine N-acetyltransferase: M9189_09365.
Carboxyspermidine <=> Spermidine. Carboxyspermidine <=> Spermidine + CO2 (R09081, EC 4.1.1.96). Catalysed by carboxynorspermidine decarboxylase: nspC.
Agmatine <=> N1-[(S)-3-amino-3-carboxypropyl]agmatine. N1-[(S)-3-amino-3-carboxypropyl]agmatine + NADP+ + H2O <=> Agmatine + L-Aspartate 4-semialdehyde + NADPH + H+ (R13291, EC 1.5.1.55). Catalysed by carboxyaminopropylagmatine dehydrogenase: M9189_04220.
N1-[(S)-3-amino-3-carboxypropyl]agmatine <=> N1-(3-Aminopropyl)agmatine. N1-[(S)-3-amino-3-carboxypropyl]agmatine <=> N1-(3-Aminopropyl)agmatine + CO2 (R13284, EC 4.1.1.127). Catalysed by carboxyaminopropylagmatine decarboxylase: nspC.
3'-Phosphoadenylyl sulfate <=> Adenylyl sulfate. 3'-Phosphoadenylyl sulfate + H2O <=> Adenylyl sulfate + Orthophosphate (R00508, EC 3.1.3.7). Catalysed by bifunctional oligoribonuclease and PAP phosphatase NrnA: M9189_07385.
D-Galactose <=> D-Tagatose (R13545, EC 5.3.1.4). Catalysed by L-arabinose isomerase: araA.
Arabinan <=> L-Arabinose. Arabinan + H2O <=> Arabinan + L-Arabinose (R01762, EC 3.2.1.55). Catalysed by alpha-L-arabinofuranosidase: M9189_04315; arabinoxylan arabinofuranohydrolase: M9189_02200, M9189_10025, M9189_10040.
Lactose <=> alpha-D-Glucose + D-Galactose. Lactose + H2O <=> alpha-D-Glucose + D-Galactose (R01678, EC 3.2.1.23). Catalysed by beta-galactosidase: M9189_01545, M9189_09005, M9189_09635.
Raffinose <=> Sucrose. Raffinose + H2O <=> D-Galactose + Sucrose (R01103, EC 3.2.1.22). Catalysed by alpha-galactosidase: M9189_11250.
Melibiose <=> D-Glucose. Melibiose + H2O <=> D-Galactose + D-Glucose (R01101, EC 3.2.1.22). Catalysed by alpha-galactosidase: M9189_11250.
D-Gal alpha 1->6D-Gal alpha 1->6D-Glucose <=> D-Galactose. D-Gal alpha 1->6D-Gal alpha 1->6D-Glucose + H2O <=> D-Galactose + Melibiose (R05549, EC 3.2.1.22). Catalysed by alpha-galactosidase: M9189_11250.
Raffinose <=> Stachyose. Stachyose + H2O <=> Raffinose + D-Galactose (R03634, EC 3.2.1.22). Catalysed by alpha-galactosidase: M9189_11250.
sn-Glycerol 3-phosphate <=> Glycerone phosphate. sn-Glycerol 3-phosphate + NAD+ <=> Glycerone phosphate + NADH + H+ (R00842, EC 1.1.1.94). Catalysed by glycerol-3-phosphate dehydrogenase (NAD(P)+): M9189_01055.
sn-Glycerol 3-phosphate <=> Glycerone phosphate. sn-Glycerol 3-phosphate + NADP+ <=> Glycerone phosphate + NADPH + H+ (R00844, EC 1.1.1.94). Catalysed by glycerol-3-phosphate dehydrogenase (NAD(P)+): M9189_01055.
Lactosylceramide <=> Globotriaosylceramide. H2O + Globotriaosylceramide <=> D-Galactose + Lactosylceramide (R05961, EC 3.2.1.22). Catalysed by alpha-galactosidase: M9189_11250.
Cardiolipin <=> Phosphatidylglycerol. 2 Phosphatidylglycerol <=> Cardiolipin + Glycerol (R07390, EC 2.7.8.-). Catalysed by cardiolipin synthase A/B: cls (M9189_01695).
D-Glucose 6-phosphate <=> D-Glucose. ATP + D-Glucose <=> ADP + D-Glucose 6-phosphate (R00299, EC 2.7.1.2). Catalysed by glucokinase: M9189_05580.
D-Glucose 6-phosphate <=> D-Fructose 6-phosphate (R00771, EC 5.3.1.9). Catalysed by glucose-6-phosphate isomerase: M9189_01050.
Lactosylceramide <=> Glucosylceramide. Lactosylceramide + H2O <=> Glucosylceramide + D-Galactose (R03355, EC 3.2.1.23). Catalysed by beta-galactosidase: M9189_01545, M9189_09005, M9189_09635.
Cys-Gly <=> Glycine + L-Cysteine. Cys-Gly + H2O <=> L-Cysteine + Glycine (R00899, EC 3.4.11.1, 3.4.13.-). Catalysed by leucyl aminopeptidase: M9189_12075; dipeptidase D: M9189_04990.
R-S-Cysteinylglycine <=> S-Substituted L-cysteine. R-S-Cysteinylglycine + H2O <=> S-Substituted L-cysteine + Glycine (R04951, EC 3.4.11.1, 3.4.13.-). Catalysed by leucyl aminopeptidase: M9189_12075; dipeptidase D: M9189_04990.
Glutathione disulfide <=> Glutathione. Hydrogen peroxide + 2 Glutathione <=> Glutathione disulfide + 2 H2O (R00274, EC 1.11.1.9). Catalysed by glutathione peroxidase: M9189_05340.
4-Hydroxy-2-oxoglutarate <=> Glyoxylate. 4-Hydroxy-2-oxoglutarate <=> Pyruvate + Glyoxylate (R00470, EC 4.1.3.42). Catalysed by 2-dehydro-3-deoxyphosphogluconate aldolase / (4S)-4-hydroxy-2-oxoglutarate aldolase: M9189_09985.
L-Asparagine <=> L-Aspartate. ATP + L-Aspartate + Ammonia <=> AMP + Diphosphate + L-Asparagine (R00483, EC 6.3.1.1). Catalysed by aspartate--ammonia ligase: asnA (M9189_05830).
L-Asparagine <=> L-Aspartate. L-Asparagine + H2O <=> L-Aspartate + Ammonia (R00485, EC 3.5.1.1). Catalysed by L-asparaginase: M9189_11585.
L-Asparagine <=> L-Aspartate. ATP + L-Aspartate + L-Glutamine + H2O <=> AMP + Diphosphate + L-Asparagine + L-Glutamate (R00578, EC 6.3.5.4). Catalysed by asparagine synthase (glutamine-hydrolysing): M9189_00245, asnB (M9189_10845).
ITP <=> IMP. ITP + H2O <=> IMP + Diphosphate (R00720, EC 3.6.1.66). Catalysed by XTP/dITP diphosphohydrolase: M9189_00655.
ITP <=> IDP. ATP + IDP <=> ADP + ITP (R00722, EC 2.7.4.6). Catalysed by nucleoside-diphosphate kinase: ndk.
Dolichyl phosphate D-mannose <=> GDP-mannose + Dolichyl phosphate. GDP-mannose + Dolichyl phosphate <=> GDP + Dolichyl phosphate D-mannose (R01009, EC 2.4.1.83). Catalysed by dolichol-phosphate mannosyltransferase: M9189_03560.
O-Acetyl-L-homoserine <=> L-Homocysteine. O-Acetyl-L-homoserine + Hydrogen sulfide <=> L-Homocysteine + Acetate (R01287, EC 2.5.1.49). Catalysed by O-acetylhomoserine (thiol)-lyase: M9189_04435, M9189_04505.
2-Oxosuccinamate <=> Oxaloacetate. 2-Oxosuccinamate + H2O <=> Oxaloacetate + Ammonia (R00348, EC 3.5.1.3). Catalysed by omega-amidase: M9189_04900.
Acyl-[acyl-carrier protein] <=> trans-2,3-Dehydroacyl-[acyl-carrier protein]. Acyl-[acyl-carrier protein] + NADP+ <=> trans-2,3-Dehydroacyl-[acyl-carrier protein] + NADPH + H+ (R01404, EC 1.3.1.10). Catalysed by enoyl-[acyl-carrier protein] reductase I: M9189_08735.
1,4-beta-D-Xylan <=> D-Xylose. D-Xylose + 1,4-beta-D-Xylan <=> 1,4-beta-D-Xylan + H2O (R01433, EC 3.2.1.37). Catalysed by xylan 1,4-beta-xylosidase: M9189_03935.
D-Xylose <=> D-Xylulose (R01432, EC 5.3.1.5). Catalysed by xylose isomerase: xylA.
Cob(I)alamin <=> Cobamide coenzyme. ATP + Cob(I)alamin <=> Triphosphate + Cobamide coenzyme (R01492, EC 2.5.1.17). Catalysed by cob(I)alamin adenosyltransferase: M9189_09880.
Deoxycytidine <=> dCMP. dCMP + H2O <=> Deoxycytidine + Orthophosphate (R01664, EC 3.1.3.5). Catalysed by 5'-nucleotidase: M9189_08305; 5'/3'-nucleotidase: surE.
Deoxycytidine <=> dCMP. ATP + Deoxycytidine <=> ADP + dCMP (R01666, EC 2.7.1.74). Catalysed by deoxyadenosine/deoxycytidine kinase: M9189_00120.
Pyridoxal <=> Pyridoxamine. Pyridoxamine + H2O + Oxygen <=> Pyridoxal + Ammonia + Hydrogen peroxide (R01710, EC 1.4.3.5). Catalysed by pyridoxamine 5'-phosphate oxidase: pdxH.
Pyridoxal <=> Pyridoxine. Pyridoxine + Oxygen <=> Pyridoxal + Hydrogen peroxide (R01711, EC 1.4.3.5). Catalysed by pyridoxamine 5'-phosphate oxidase: pdxH.
(R)-S-Lactoylglutathione <=> (R)-Lactate. (R)-S-Lactoylglutathione + H2O <=> Glutathione + (R)-Lactate (R01736, EC 3.1.2.6). Catalysed by hydroxyacylglutathione hydrolase: M9189_09835.
O-Acetyl-L-homoserine <=> L-Homoserine. Acetyl-CoA + L-Homoserine <=> CoA + O-Acetyl-L-homoserine (R01776, EC 2.3.1.31). Catalysed by homoserine O-succinyltransferase/O-acetyltransferase: metA.
O-Acetyl-L-homoserine <=> L-Homocysteine. O-Acetyl-L-homoserine + Thiosulfate + Thioredoxin + H+ <=> L-Homocysteine + Sulfite + Thioredoxin disulfide + Acetate (R02026). Catalysed by O-acetylhomoserine (thiol)-lyase: M9189_04435, M9189_04505.
Imidazole-4-acetaldehyde <=> Imidazole-4-acetate. Imidazole-4-acetaldehyde + NAD+ + H2O <=> Imidazole-4-acetate + NADH + H+ (R04065, EC 1.2.1.3). Catalysed by aldehyde dehydrogenase (NAD+): M9189_07715.
Nicotinamide-beta-riboside <=> Nicotinamide. Nicotinamide-beta-riboside + Orthophosphate <=> Nicotinamide + alpha-D-Ribose 1-phosphate (R02294, EC 2.4.2.1). Catalysed by purine-nucleoside phosphorylase: M9189_12540.
Nicotinamide-beta-riboside <=> Nicotinamide D-ribonucleotide. Nicotinamide D-ribonucleotide + H2O <=> Nicotinamide-beta-riboside + Orthophosphate (R02323, EC 3.1.3.5). Catalysed by 5'-nucleotidase: M9189_08305; 5'/3'-nucleotidase: surE.
Nicotinamide D-ribonucleotide <=> NAD+. ATP + Nicotinamide D-ribonucleotide <=> Diphosphate + NAD+ (R00137, EC 2.7.7.18). Catalysed by nicotinate-nucleotide adenylyltransferase: nadD.
Deoxycytidine <=> Deoxyuridine. Deoxycytidine + H2O <=> Deoxyuridine + Ammonia (R02485, EC 3.5.4.5). Catalysed by cytidine deaminase: cdd.
Deoxyuridine <=> dUMP. ATP + Deoxyuridine <=> ADP + dUMP (R02099, EC 2.7.1.21). Catalysed by thymidine kinase: M9189_10725.
Deoxyuridine <=> dUMP. dUMP + H2O <=> Deoxyuridine + Orthophosphate (R02102, EC 3.1.3.5). Catalysed by 5'-nucleotidase: M9189_08305; 5'/3'-nucleotidase: surE.
Deoxyuridine <=> Uracil. Deoxyuridine + Orthophosphate <=> Uracil + 2-Deoxy-D-ribose 1-phosphate (R02484, EC 2.4.2.3, 2.4.2.1). Catalysed by uridine phosphorylase: M9189_08780; purine-nucleoside phosphorylase: M9189_12540.
beta-D-Fructose 6-phosphate <=> alpha-D-Glucose 6-phosphate. alpha-D-Glucose 6-phosphate <=> beta-D-Fructose 6-phosphate (R02740, EC 5.3.1.9). Catalysed by glucose-6-phosphate isomerase: M9189_01050.
2-Deoxy-D-ribose 5-phosphate <=> D-Glyceraldehyde 3-phosphate. 2-Deoxy-D-ribose 5-phosphate <=> D-Glyceraldehyde 3-phosphate + Acetaldehyde (R01066, EC 4.1.2.4). Catalysed by deoxyribose-phosphate aldolase: deoC (M9189_00355).
3-Oxoacyl-[acyl-carrier protein] <=> (3R)-3-Hydroxyacyl-[acyl-carrier protein]. (3R)-3-Hydroxyacyl-[acyl-carrier protein] + NADP+ <=> 3-Oxoacyl-[acyl-carrier protein] + NADPH + H+ (R02767, EC 1.1.1.100). Catalysed by 3-oxoacyl-[acyl-carrier protein] reductase: fabG.
(3R)-3-Hydroxyacyl-[acyl-carrier protein] <=> trans-2,3-Dehydroacyl-[acyl-carrier protein]. (3R)-3-Hydroxyacyl-[acyl-carrier protein] <=> trans-2,3-Dehydroacyl-[acyl-carrier protein] + H2O (R10208, EC 4.2.1.59). Catalysed by 3-hydroxyacyl-[acyl-carrier-protein] dehydratase: M9189_10885; UDP-3-O-[3-hydroxymyristoyl] N-acetylglucosamine deacetylase / 3-hydroxyacyl-[acyl-carrier-protein] dehydratase: M9189_11975.
UDP-N-acetylmuramoyl-L-alanine <=> UDP-N-acetylmuramoyl-L-alanyl-D-glutamate. ATP + UDP-N-acetylmuramoyl-L-alanine + D-Glutamate <=> ADP + Orthophosphate + UDP-N-acetylmuramoyl-L-alanyl-D-glutamate (R02783, EC 6.3.2.9). Catalysed by UDP-N-acetylmuramoylalanine--D-glutamate ligase: murD (M9189_03470).
UDP-N-acetylmuramoyl-L-alanyl-gamma-D-glutamyl-L-lysine <=> UDPMurNAc(oyl-L-Ala-D-gamma-Glu-L-Lys-D-Ala-D-Ala). ATP + UDP-N-acetylmuramoyl-L-alanyl-gamma-D-glutamyl-L-lysine + D-Alanyl-D-alanine <=> ADP + Orthophosphate + UDPMurNAc(oyl-L-Ala-D-gamma-Glu-L-Lys-D-Ala-D-Ala) (R04573, EC 6.3.2.10). Catalysed by Alr-MurF fusion protein: M9189_10720; UDP-N-acetylmuramoyl-tripeptide--D-alanyl-D-alanine ligase: M9189_11395.
UDPMurNAc(oyl-L-Ala-D-gamma-Glu-L-Lys-D-Ala-D-Ala) <=> MurAc(oyl-L-Ala-D-gamma-Glu-L-Lys-D-Ala-D-Ala)-diphospho-undecaprenol. UDPMurNAc(oyl-L-Ala-D-gamma-Glu-L-Lys-D-Ala-D-Ala) + di-trans,poly-cis-Undecaprenyl phosphate <=> UMP + MurAc(oyl-L-Ala-D-gamma-Glu-L-Lys-D-Ala-D-Ala)-diphospho-undecaprenol (R05629, EC 2.7.8.13). Catalysed by phospho-N-acetylmuramoyl-pentapeptide-transferase: mraY.
MurAc(oyl-L-Ala-D-gamma-Glu-L-Lys-D-Ala-D-Ala)-diphospho-undecaprenol <=> Undecaprenyl-diphospho-N-acetylmuramoyl-(N-acetylglucosamine)-L-alanyl-gamma-D-glutamyl-L-lysyl-D-alanyl-D-alanine. MurAc(oyl-L-Ala-D-gamma-Glu-L-Lys-D-Ala-D-Ala)-diphospho-undecaprenol + UDP-N-acetyl-alpha-D-glucosamine <=> Undecaprenyl-diphospho-N-acetylmuramoyl-(N-acetylglucosamine)-L-alanyl-gamma-D-glutamyl-L-lysyl-D-alanyl-D-alanine + UDP (R05662, EC 2.4.1.227). Catalysed by UDP-N-acetylglucosamine--N-acetylmuramyl-(pentapeptide) pyrophosphoryl-undecaprenol N-acetylglucosamine transferase: murG.
XTP <=> Xanthosine 5'-phosphate. XTP + H2O <=> Xanthosine 5'-phosphate + Diphosphate (R02720, EC 3.6.1.66). Catalysed by XTP/dITP diphosphohydrolase: M9189_00655.
Pantetheine <=> Pantetheine 4'-phosphate. ATP + Pantetheine <=> ADP + Pantetheine 4'-phosphate (R02971, EC 2.7.1.33). Catalysed by type III pantothenate kinase: M9189_03530.
UDP-N-acetylmuramoyl-L-alanine <=> UDP-N-acetylmuramate. ATP + UDP-N-acetylmuramate + L-Alanine <=> ADP + Orthophosphate + UDP-N-acetylmuramoyl-L-alanine (R03193, EC 6.3.2.8). Catalysed by UDP-N-acetylmuramate--alanine ligase: murC (M9189_03485).
4-Trimethylammoniobutanal <=> 4-Trimethylammoniobutanoate. 4-Trimethylammoniobutanal + NAD+ + H2O <=> 4-Trimethylammoniobutanoate + NADH + H+ (R03283, EC 1.2.1.3). Catalysed by aldehyde dehydrogenase (NAD+): M9189_07715.
3'-AMP <=> Adenosine. 3'-AMP + H2O <=> Adenosine + Orthophosphate (R01562, EC 3.1.3.6). Catalysed by 5'/3'-nucleotidase: surE.
3'-UMP <=> Uridine. 3'-UMP + H2O <=> Uridine + Orthophosphate (R01877, EC 3.1.3.6). Catalysed by 5'/3'-nucleotidase: surE.
Butanal <=> 1-Butanol. Butanal + NADH + H+ <=> 1-Butanol + NAD+ (R03544, EC 1.1.1.-). Catalysed by butanol dehydrogenase: M9189_04890.
Butanal <=> 1-Butanol. Butanal + NADPH + H+ <=> 1-Butanol + NADP+ (R03545, EC 1.1.1.-). Catalysed by butanol dehydrogenase: M9189_04890.
Carbamate <=> Carbamoyl phosphate. ATP + Carbamate <=> ADP + Carbamoyl phosphate (R01395, EC 6.3.5.5). Catalysed by carbamoyl-phosphate synthase large subunit: carB; carbamoyl-phosphate synthase small subunit: carA.
D-Allose 6-phosphate <=> D-Allulose 6-phosphate (R09030, EC 5.3.1.6). Catalysed by ribose 5-phosphate isomerase B: rpiB.
L-Selenocysteine <=> L-Alanine + Hydrogen selenide. L-Selenocysteine + Reduced acceptor <=> Hydrogen selenide + L-Alanine + Acceptor (R03599, EC 4.4.1.16). Catalysed by cysteine desulfurase / selenocysteine lyase: M9189_11950.
Glutaminyl-tRNA <=> L-Glutamine. ATP + L-Glutamine + tRNA(Gln) <=> AMP + Diphosphate + Glutaminyl-tRNA (R03652, EC 6.1.1.18). Catalysed by glutaminyl-tRNA synthetase: M9189_12275.
Phylloquinone <=> Phylloquinol. Phylloquinone + NADH + H+ <=> Phylloquinol + NAD+ (R03816, EC 1.6.5.2). Catalysed by NAD(P)H dehydrogenase (quinone): M9189_06375, M9189_07005; NAD(P)H dehydrogenase (quinone): M9189_07485.
3'-CMP <=> Cytidine. 3'-CMP + H2O <=> Cytidine + Orthophosphate (R02370, EC 3.1.3.6). Catalysed by 5'/3'-nucleotidase: surE.
2-Aminoethylphosphonate <=> Phosphonoacetaldehyde. 2-Aminoethylphosphonate + Pyruvate <=> Phosphonoacetaldehyde + L-Alanine (R04152, EC 2.6.1.37). Catalysed by 2-aminoethylphosphonate-pyruvate transaminase: M9189_00880.
alpha-D-Galactosyl-(1->4)-beta-D-galactosyl-(1->4)-beta-D-glucosyl-(1<->1)-ceramide <=> Lactosylceramide. alpha-D-Galactosyl-(1->4)-beta-D-galactosyl-(1->4)-beta-D-glucosyl-(1<->1)-ceramide + H2O <=> D-Galactose + Lactosylceramide (R03618, EC 3.2.1.22). Catalysed by alpha-galactosidase: M9189_11250.
2-Methylbut-2-enoyl-CoA <=> (S)-2-Methylbutanoyl-CoA. (S)-2-Methylbutanoyl-CoA + Acceptor <=> 2-Methylbut-2-enoyl-CoA + Reduced acceptor (R03172, EC 1.3.8.1). Catalysed by butyryl-CoA dehydrogenase: M9189_05180.
5-Hydroxyindoleacetaldehyde <=> 5-Hydroxyindoleacetate. 5-Hydroxyindoleacetaldehyde + NAD+ + H2O <=> 5-Hydroxyindoleacetate + H+ + NADH (R04903, EC 1.2.1.3). Catalysed by aldehyde dehydrogenase (NAD+): M9189_07715.
L-Selenocystathionine <=> Selenohomocysteine. L-Selenocystathionine + H2O <=> Selenohomocysteine + Ammonia + Pyruvate (R04941, EC 4.4.1.13). Catalysed by cysteine-S-conjugate beta-lyase: M9189_06850.
Selenohomocysteine <=> L-Selenomethionine. Selenohomocysteine + 5-Methyltetrahydropteroyltri-L-glutamate <=> L-Selenomethionine + Tetrahydropteroyltri-L-glutamate (R09365, EC 2.1.1.13). Catalysed by 5-methyltetrahydrofolate--homocysteine methyltransferase: metH.
L-Selenomethionine <=> Selenomethionyl-tRNA(Met). ATP + L-Selenomethionine + tRNA(Met) <=> AMP + Diphosphate + Selenomethionyl-tRNA(Met) (R04773, EC 6.1.1.10). Catalysed by methionyl-tRNA synthetase: metG (M9189_09095).
D-Urobilinogen <=> Bilirubin beta-diglucuronide. Bilirubin beta-diglucuronide + 2 H2O + 3 Reduced acceptor <=> D-Urobilinogen + 2 D-Glucuronate + 3 Acceptor (R04979, EC 3.2.1.31). Catalysed by beta-glucuronidase: M9189_02520.
Guanosine 3'-phosphate <=> Guanosine. Guanosine 3'-phosphate + H2O <=> Guanosine + Orthophosphate (R02148, EC 3.1.3.6). Catalysed by 5'/3'-nucleotidase: surE.
trans-3-Chloroacrylic acid <=> trans-3-Chloroallyl aldehyde. trans-3-Chloroallyl aldehyde + H2O <=> trans-3-Chloroacrylic acid + 2 H+ (R05237, EC 1.2.1.3). Catalysed by aldehyde dehydrogenase (NAD+): M9189_07715.
cis-3-Chloroacrylic acid <=> cis-3-Chloroallyl aldehyde. cis-3-Chloroallyl aldehyde + H2O <=> cis-3-Chloroacrylic acid + 2 H+ (R05238, EC 1.2.1.3). Catalysed by aldehyde dehydrogenase (NAD+): M9189_07715.
Chloroacetic acid <=> Chloroacetaldehyde. Chloroacetaldehyde + NAD+ + H2O <=> Chloroacetic acid + NADH + H+ (R05286, EC 1.2.1.3). Catalysed by aldehyde dehydrogenase (NAD+): M9189_07715.
(R)-Lipoate <=> Lipoyl-AMP. ATP + (R)-Lipoate <=> Diphosphate + Lipoyl-AMP (R07770, EC 6.3.1.20). Catalysed by lipoate---protein ligase: M9189_00365.
Linamarin <=> Acetone cyanohydrin. Linamarin + H2O <=> Acetone cyanohydrin + beta-D-Glucose (R10040, EC 3.2.1.21). Catalysed by beta-glucosidase: M9189_00075, M9189_00315, M9189_01905, M9189_09160.
L-Allothreonine <=> L-2-Amino-3-oxobutanoic acid. L-Allothreonine + NADP+ <=> L-2-Amino-3-oxobutanoic acid + NADPH + H+ (R10851, EC 1.1.1.381). Catalysed by 3-hydroxy acid dehydrogenase / malonic semialdehyde reductase: M9189_03060.
(S)-2-Aminobutanoate <=> 2-Oxobutanoate. (S)-2-Aminobutanoate + 2-Oxoglutarate <=> 2-Oxobutanoate + L-Glutamate (R10991, EC 2.6.1.42). Catalysed by branched-chain amino acid aminotransferase: M9189_00170, M9189_09345.
(S)-2-Aminobutanoate <=> gamma-L-Glutamyl-L-2-aminobutyrate. ATP + L-Glutamate + (S)-2-Aminobutanoate <=> ADP + Orthophosphate + gamma-L-Glutamyl-L-2-aminobutyrate (R10993, EC 6.3.2.2). Catalysed by glutamate---cysteine ligase: M9189_04325.
(R)-Lipoate <=> Enzyme N6-(lipoyl)lysine. ATP + (R)-Lipoate + [Lipoyl-carrier protein]-L-lysine <=> Protein N6-(lipoyl)lysine + AMP + Diphosphate (R11143, EC 6.3.1.20). Catalysed by lipoate---protein ligase: M9189_00365.
H. pylori KDO2-lipid IVA <=> Stearoyl-KDO2-lipid IVA. Octadecanoyl-[acyl-carrier protein] + H. pylori KDO2-lipid IVA <=> Stearoyl-KDO2-lipid IVA + Acyl-carrier protein (R12193, EC 2.3.1.-). Catalysed by Kdo2-lipid IVA lauroyltransferase/acyltransferase: M9189_06575, M9189_11385.
(R)-Lipoate <=> Lipoylprotein. ATP + (R)-Lipoate + Glycine cleavage system H <=> Lipoylprotein + AMP + Diphosphate (R12433, EC 6.3.1.20). Catalysed by lipoate---protein ligase: M9189_00365.
Dihydrolipoate <=> Dihydrolipoyl-AMP. ATP + Dihydrolipoate <=> Dihydrolipoyl-AMP + Diphosphate (R12434). Catalysed by lipoate---protein ligase: M9189_00365.
Daidzin <=> Daidzein. Daidzin + H2O <=> Daidzein + beta-D-Glucose (R13051, EC 3.2.1.21). Catalysed by beta-glucosidase: M9189_00075, M9189_00315, M9189_01905, M9189_09160.
Acyl-[acyl-carrier protein] + Malonyl-[acyl-carrier protein] <=> 3-Oxoacyl-[acyl-carrier protein] + CO2 + Acyl-carrier protein (R02768, EC 2.3.1.179, 2.3.1.41). Catalysed by 3-oxoacyl-[acyl-carrier-protein] synthase I: M9189_10910, M9189_10925, M9189_10955, M9189_11050; 3-oxoacyl-[acyl-carrier-protein] synthase II: fabF.

[Other genes on the map]
atpB (M9189_00695): F0F1 ATP synthase subunit A [K02108]
atpF (M9189_00705): F0F1 ATP synthase subunit B [K02109]
atpE (M9189_00700): ATP synthase F0 subunit C [K02110]
atpA (M9189_00715): F0F1 ATP synthase subunit alpha [K02111; EC 7.1.2.2, 7.2.2.1]
atpD (M9189_00575): F0F1 ATP synthase subunit beta [K02112; EC 7.1.2.2, 7.2.2.1]
atpH (M9189_00710): ATP synthase F1 subunit delta [K02113]
atpC (M9189_00585): ATP synthase F1 subunit epsilon [K02114]
atpG (M9189_00720): ATP synthase F1 subunit gamma [K02115]
M9189_09795: V-type ATP synthase subunit A [K02117; EC 7.1.2.2, 7.2.2.1]
M9189_09790: V-type ATP synthase subunit B [K02118]
M9189_09785: V-type ATP synthase subunit D [K02120]
M9189_09805: V-type ATP synthase subunit E [K02121]
M9189_09780: V-type ATP synthase subunit I [K02123]
M9189_09775: V-type ATP synthase subunit K [K02124]
nagB (M9189_12490): glucosamine-6-phosphate deaminase [K02564; EC 3.5.99.6]
M9189_03455: transpeptidase family protein [K03587; EC 3.4.16.4]
M9189_11785: NAD(P)/FAD-dependent oxidoreductase [K03885; EC 1.6.5.9]
M9189_12430: transglycosylase domain-containing protein [K05366; EC 2.4.99.28, 3.4.16.4]
pbpC (M9189_00320): penicillin-binding protein 1C [K05367; EC 2.4.99.28]
mrdA (M9189_01205): penicillin-binding protein 2 [K05515; EC 3.4.16.4]

[Modules complete in this genome]
Lysine biosynthesis, DAP dehydrogenase pathway, aspartate => lysine (M00526)
Lysine biosynthesis, DAP aminotransferase pathway, aspartate => lysine (M00527)
Valine/isoleucine biosynthesis, pyruvate => valine / 2-oxobutanoate => isoleucine (M00019)
Serine biosynthesis, glycerate-3P => serine (M00020)
Cysteine biosynthesis, serine => cysteine (M00021)
Tryptophan biosynthesis, chorismate => tryptophan (M00023)
Tetrahydrofolate biosynthesis, GTP => THF (M00126)
C10-C20 isoprenoid biosynthesis, bacteria (M00364)
Histidine biosynthesis, PRPP => histidine (M00026)
Adenine ribonucleotide biosynthesis, IMP => ADP,ATP (M00049)
Guanine ribonucleotide biosynthesis, IMP => GDP,GTP (M00050)
De novo pyrimidine biosynthesis, glutamine (+ PRPP) => UMP (M00051)
Pyrimidine ribonucleotide biosynthesis, UMP => UDP/UTP,CDP/CTP (M00052)
beta-Oxidation, acyl-CoA synthesis (M00086)
CMP-KDO biosynthesis, ribulose-5P => CMP-KDO (M00063)
C1-unit interconversion, prokaryotes (M00140)
Citrate cycle, first carbon oxidation, oxaloacetate => 2-oxoglutarate (M00010)
Citrate cycle, second carbon oxidation, 2-oxoglutarate => oxaloacetate (M00011)
Glycolysis, core module involving three-carbon compounds (M00002)
PRPP biosynthesis, ribose-5P => PRPP (M00005)
Pentose phosphate pathway, oxidative phase, glucose-6P => ribulose-5P (M00006)
Glycolysis (Embden-Meyerhof pathway), glucose => pyruvate (M00001)
NAD biosynthesis, aspartate => quinolinate => NAD (M00115)
Citrate cycle (TCA cycle, Krebs cycle) (M00009)
Proline biosynthesis, glutamate => proline (M00015)
Coenzyme A biosynthesis, pantothenate => CoA (M00120)
Heme biosynthesis, plants and bacteria, glutamate => heme (M00121)
Cobalamin biosynthesis, cobyrinate a,c-diamide => cobalamin (M00122)
C5 isoprenoid biosynthesis, non-mevalonate pathway (M00096)
Isoleucine biosynthesis, pyruvate => 2-oxobutanoate (M00535)
Glycine cleavage system (M00621)
Isoleucine biosynthesis, threonine => 2-oxobutanoate => isoleucine (M00570)
F-type ATPase, prokaryotes and chloroplasts (M00157)
Phosphate acetyltransferase-acetate kinase pathway, acetyl-CoA => acetate (M00579)
Leucine biosynthesis, 2-oxoisovalerate => 2-oxoisocaproate (M00432)
Fatty acid biosynthesis, elongation (M00083)
Pyruvate oxidation, pyruvate => acetyl-CoA (M00307)
Phosphatidylethanolamine (PE) biosynthesis, PA => PS => PE (M00093)
CAM (Crassulacean acid metabolism), light (M00169)
Arginine biosynthesis, ornithine => arginine (M00844)
dTDP-L-Rha biosynthesis, Glc-1P => dTDP-L-Rha (M00793)
Lipoic acid biosynthesis, plants and bacteria, octanoyl-ACP => dihydrolipoyl-E2/H (M00881)
Thiamine salvage pathway, HMP/HET => TMP (M00899)
GDP-L-Fuc biosynthesis, GDP-Man => GDP-L-Fuc (M01016)
UDP-GalNAcA biosynthesis, UDP-GlcNAc => UDP-GalNAcA (M01036)
PreQ1 biosynthesis, GTP => 7-Aminomethyl-7-deazaguanine (M00988)
UDP-GlcA/GalA biosynthesis, UDP-Glc => UDP-GlcA => UDP-GalA (M00999)
GDP-D-Rha4N biosynthesis, Fru-6P => GDP-D-Rha4N (M01006)
UDP-ManNAcA biosynthesis, UDP-GlcNAc => UDP-ManNAcA (M01014)
GDP-Man biosynthesis, Fru-6P => GDP-Man (M01000)

[Related pathways]
Glycolysis / Gluconeogenesis; Citrate cycle (TCA cycle); Pentose phosphate pathway; Pentose and glucuronate interconversions; Fructose and mannose metabolism; Galactose metabolism; Ascorbate and aldarate metabolism; Fatty acid biosynthesis; Fatty acid degradation; Ubiquinone and other terpenoid-quinone biosynthesis; Oxidative phosphorylation; Arginine biosynthesis; Purine metabolism; Pyrimidine metabolism; Alanine, aspartate and glutamate metabolism; Glycine, serine and threonine metabolism; Monobactam biosynthesis; Cysteine and methionine metabolism; Valine, leucine and isoleucine degradation; Valine, leucine and isoleucine biosynthesis; Lysine biosynthesis; Lysine degradation; Arginine and proline metabolism; Carbapenem biosynthesis; Histidine metabolism; Tyrosine metabolism; Phenylalanine metabolism; Benzoate degradation; Tryptophan metabolism; Phenylalanine, tyrosine and tryptophan biosynthesis; Novobiocin biosynthesis; beta-Alanine metabolism; Taurine and hypotaurine metabolism; Phosphonate and phosphinate metabolism; Selenocompound metabolism; Cyanoamino acid metabolism; D-Amino acid metabolism; Glutathione metabolism; Starch and sucrose metabolism; Other glycan degradation; Amino sugar and nucleotide sugar metabolism; Streptomycin biosynthesis; Polyketide sugar unit biosynthesis; Acarbose and validamycin biosynthesis; Lipopolysaccharide biosynthesis; O-Antigen nucleotide sugar biosynthesis; Exopolysaccharide biosynthesis; Peptidoglycan biosynthesis; Teichoic acid biosynthesis; Glycerolipid metabolism; Inositol phosphate metabolism; Glycerophospholipid metabolism; Sphingolipid metabolism; Pyruvate metabolism; Chloroalkane and chloroalkene degradation; Glyoxylate and dicarboxylate metabolism; Propanoate metabolism; Butanoate metabolism; C5-Branched dibasic acid metabolism; One carbon pool by folate; Methane metabolism; Carbon fixation by Calvin cycle; Other carbon fixation pathways; Thiamine metabolism; Riboflavin metabolism; Vitamin B6 metabolism; Nicotinate and nicotinamide metabolism; Pantothenate and CoA biosynthesis; Biotin metabolism; Lipoic acid metabolism; Folate biosynthesis; Porphyrin metabolism; Terpenoid backbone biosynthesis; Nitrogen metabolism; Sulfur metabolism; Degradation of flavonoids; Biosynthesis of various plant secondary metabolites
